Pathway: Metabolic pathways - Saccharothrix espanaensis (part 8 of 9)
KEGG pathway sesp01100
Organism: Saccharothrix espanaensis (Prokaryotes > Bacteria > Actinomycetota > Saccharothrix)
Genes are placed on KEGG's reference pathway by orthology. The organism may not use every step.

[Further reactions]
UDP-N-acetylmuramoyl-L-alanyl-D-glutamyl-6-carboxy-L-lysyl-D-alanyl-D-alanine <=> Undecaprenyl-diphospho-N-acetylmuramoyl-L-alanyl-D-glutamyl-meso-2,6-diaminopimeloyl-D-alanyl-D-alanine. UDP-N-acetylmuramoyl-L-alanyl-D-glutamyl-6-carboxy-L-lysyl-D-alanyl-D-alanine + di-trans,poly-cis-Undecaprenyl phosphate <=> UMP + Undecaprenyl-diphospho-N-acetylmuramoyl-L-alanyl-D-glutamyl-meso-2,6-diaminopimeloyl-D-alanyl-D-alanine (R05630, EC 2.7.8.13). Catalysed by phospho-N-acetylmuramoyl-pentapeptide-transferase: BN6_69150.
Undecaprenyl-diphospho-N-acetylmuramoyl-L-alanyl-D-glutamyl-meso-2,6-diaminopimeloyl-D-alanyl-D-alanine <=> Undecaprenyl-diphospho-N-acetylmuramoyl-(N-acetylglucosamine)-L-alanyl-D-glutamyl-meso-2,6-diaminopimeloyl-D-alanyl-D-alanine. Undecaprenyl-diphospho-N-acetylmuramoyl-L-alanyl-D-glutamyl-meso-2,6-diaminopimeloyl-D-alanyl-D-alanine + UDP-N-acetyl-alpha-D-glucosamine <=> Undecaprenyl-diphospho-N-acetylmuramoyl-(N-acetylglucosamine)-L-alanyl-D-glutamyl-meso-2,6-diaminopimeloyl-D-alanyl-D-alanine + UDP (R05032, EC 2.4.1.227). Catalysed by UDP-N-acetylglucosamine--N-acetylmuramyl-(pentapeptide) pyrophosphoryl-undecaprenol N-acetylglucosamine transferase: murG (BN6_69080).
Sucrose <=> D-Glucose + D-Fructose. Sucrose + H2O <=> D-Fructose + D-Glucose (R00801, EC 3.2.1.10, 3.2.1.20). Catalysed by oligo-1,6-glucosidase: malL3; alpha-glucosidase: malL1 (BN6_13260), BN6_13320.
alpha,alpha-Trehalose <=> D-Glucose. alpha,alpha-Trehalose + Orthophosphate <=> D-Glucose + beta-D-Glucose 1-phosphate (R02727, EC 2.4.1.64). Catalysed by alpha,alpha-trehalose phosphorylase: BN6_26200.
UDP-glucose <=> alpha,alpha'-Trehalose 6-phosphate. UDP-glucose + alpha-D-Glucose 6-phosphate <=> UDP + alpha,alpha'-Trehalose 6-phosphate (R02737, EC 2.4.1.15). Catalysed by trehalose 6-phosphate synthase: otsA (BN6_04110).
Cellobiose <=> D-Glucose. Cellobiose + H2O <=> 2 D-Glucose (R00306, EC 3.2.1.21). Catalysed by beta-glucosidase: bglB, BN6_47990, BN6_74110; beta-glucosidase: BN6_00370, BN6_25880, BN6_52090, BN6_68020.
Cellulose <=> Cellodextrin. Cellulose + H2O <=> Cellulose + Cellodextrin (R11307, EC 3.2.1.4). Catalysed by endoglucanase: celE (BN6_31760), BN6_72370.
Cellodextrin <=> Cellobiose. Cellodextrin + (n-2) H2O <=> (n-2) D-Glucose + Cellobiose (R02887, EC 3.2.1.21). Catalysed by beta-glucosidase: bglB, BN6_47990, BN6_74110; beta-glucosidase: BN6_00370, BN6_25880, BN6_52090, BN6_68020.
Cellodextrin <=> Cellobiose (R11308, EC 3.2.1.4). Catalysed by endoglucanase: celE, BN6_72370.
beta-D-Glucoside <=> D-Glucose. beta-D-Glucoside + H2O <=> D-Glucose + ROH (R03527, EC 3.2.1.21). Catalysed by beta-glucosidase: bglB, BN6_47990, BN6_74110; beta-glucosidase: BN6_00370, BN6_25880, BN6_52090, BN6_68020.
D-Glucuronolactone <=> D-Glucarate. D-Glucuronolactone + NAD+ + 2 H2O <=> D-Glucarate + NADH + H+ (R02957, EC 1.2.1.3). Catalysed by aldehyde dehydrogenase (NAD+): BN6_13450, dhaS3.
2,5-Dioxopentanoate <=> 2-Oxoglutarate. 2,5-Dioxopentanoate + NAD+ + H2O <=> 2-Oxoglutarate + NADH + H+ (R11768, EC 1.2.1.-). Catalysed by alpha-ketoglutaric semialdehyde dehydrogenase: BN6_67200.
O-Succinyl-L-homoserine <=> 2-Oxobutanoate. O-Succinyl-L-homoserine + H2O <=> 2-Oxobutanoate + Succinate + Ammonia (R00999, EC 2.5.1.48). Catalysed by cystathionine gamma-synthase: metB.
O-Succinyl-L-homoserine <=> L-Homocysteine. O-Succinyl-L-homoserine + Hydrogen sulfide <=> L-Homocysteine + Succinate (R01288, EC 2.5.1.48). Catalysed by cystathionine gamma-synthase: metB.
Adenosyl cobyrinate hexaamide <=> Adenosyl cobinamide. Adenosyl cobyrinate hexaamide + (R)-1-Aminopropan-2-ol <=> Adenosyl cobinamide + H2O (R05226, EC 3.5.1.90). Catalysed by adenosylcobinamide hydrolase: BN6_28070.
Indole-3-acetaldehyde <=> Indole-3-acetate. Indole-3-acetaldehyde + NAD+ + H2O <=> Indole-3-acetate + NADH + H+ (R02678, EC 1.2.1.3). Catalysed by aldehyde dehydrogenase (NAD+): BN6_13450, dhaS3.
(Indol-3-yl)acetamide <=> Indole-3-acetate. (Indol-3-yl)acetamide + H2O <=> Indole-3-acetate + Ammonia (R03096, EC 3.5.1.4, 3.5.1.-). Catalysed by amidase: BN6_10760, BN6_35760, BN6_36220, amiE1, BN6_42000, BN6_42720, amiE3, BN6_53820; indoleacetamide hydrolase: BN6_39360.
3-Indoleacetonitrile <=> Indole-3-acetate. 3-Indoleacetonitrile + 2 H2O <=> Indole-3-acetate + Ammonia (R03093, EC 3.5.5.1). Catalysed by nitrilase: BN6_38440, BN6_40650.
Phenylacetyl-CoA <=> Phenylacetic acid. Phenylacetyl-CoA + H2O <=> Phenylacetic acid + CoA (R09840, EC 3.1.2.-). Catalysed by acyl-CoA thioesterase: BN6_72410.
3-Oxoadipate <=> 2-Maleylacetate. 3-Oxoadipate + NAD+ <=> 2-Maleylacetate + NADH + H+ (R02988, EC 1.3.1.32). Catalysed by maleylacetate reductase: BN6_46840.
3-Oxoadipate <=> 2-Maleylacetate. 3-Oxoadipate + NADP+ <=> 2-Maleylacetate + NADPH + H+ (R02989, EC 1.3.1.32). Catalysed by maleylacetate reductase: BN6_46840.
L-Formylkynurenine <=> Formylanthranilate. L-Formylkynurenine + H2O <=> Formylanthranilate + L-Alanine (R03936, EC 3.7.1.3). Catalysed by kynureninase: BN6_03090.
Anthranilate <=> L-Kynurenine. L-Kynurenine + H2O <=> Anthranilate + L-Alanine (R00987, EC 3.7.1.3). Catalysed by kynureninase: BN6_03090.
3-Hydroxyanthranilate <=> Cinnavalininate. 2 3-Hydroxyanthranilate + 4 Oxygen <=> Cinnavalininate + 2 Superoxide + 2 Hydrogen peroxide + 2 H+ (R02670, EC 1.11.1.6). Catalysed by catalase: katA (BN6_02600), katE (BN6_50910).
Nicotinate D-ribonucleotide <=> Nicotinate. Nicotinate D-ribonucleotide + Diphosphate + ADP + Orthophosphate <=> Nicotinate + 5-Phospho-alpha-D-ribose 1-diphosphate + ATP + H2O + H+ (R01724, EC 6.3.4.21). Catalysed by nicotinate phosphoribosyltransferase: pncB (BN6_11600).
Nicotinate <=> Nicotinamide. Nicotinamide + H2O <=> Nicotinate + Ammonia (R01268, EC 3.5.1.19). Catalysed by nicotinamidase/pyrazinamidase: BN6_11590.
Nicotinate D-ribonucleotide <=> Deamino-NAD+. Deamino-NAD+ + H2O <=> AMP + Nicotinate D-ribonucleotide (R03004, EC 3.6.1.22). Catalysed by NAD+ diphosphatase: nudC (BN6_09490).
Nicotinate D-ribonucleotide <=> Nicotinate D-ribonucleoside. Nicotinate D-ribonucleotide + H2O <=> Nicotinate D-ribonucleoside + Orthophosphate (R03346, EC 3.1.3.5). Catalysed by 5'-nucleotidase: BN6_01810; 5'-nucleotidase: nagD; 5'/3'-nucleotidase: surE.
Nicotinate D-ribonucleoside <=> Nicotinate. Nicotinate D-ribonucleoside + Orthophosphate <=> Nicotinate + alpha-D-Ribose 1-phosphate + H+ (R02295, EC 2.4.2.1). Catalysed by purine-nucleoside phosphorylase: deoD.
NAD+ <=> NADP+. ATP + NAD+ <=> ADP + NADP+ (R00104, EC 2.7.1.23). Catalysed by NAD+ kinase: ppnK (BN6_65840).
NAD+ <=> NADP+. NADPH + NAD+ <=> NADP+ + NADH (R00112, EC 1.6.1.1). Catalysed by NAD(P) transhydrogenase: sthA (BN6_66050).
NAD+ <=> Nicotinamide. NAD+ + Histone N6-acetyl-L-lysine + H2O <=> Nicotinamide + Histone-L-lysine + O-Acetyl-ADP-ribose + H+ (R10633, EC 2.3.1.286). Catalysed by NAD-dependent protein deacetylase/lipoamidase: cobB2-1 (BN6_30990), cobB2-2 (BN6_38290).
NAD+ <=> Nicotinamide. NAD+ + Protein N6-acetyl-L-lysine + H2O <=> Nicotinamide + Protein lysine + O-Acetyl-ADP-ribose + H+ (R10634, EC 2.3.1.286). Catalysed by NAD-dependent protein deacetylase/lipoamidase: cobB2-1, cobB2-2.
NAD+ <=> NADP+. NADPH + NAD+ + H+ <=> NADP+ + NADH + H+ (R13176, EC 7.1.1.1). Catalysed by proton-translocating NAD(P)+ transhydrogenase subunit alpha: pntA (BN6_15490), BN6_15500; proton-translocating NAD(P)+ transhydrogenase subunit beta: pntB (BN6_15510).
dGDP <=> dGTP. dGTP + Pyruvate <=> dGDP + Phosphoenolpyruvate (R01858, EC 2.7.1.40). Catalysed by pyruvate kinase: pyk.
dGDP <=> dGMP. ATP + dGMP <=> ADP + dGDP (R02090, EC 2.7.4.8). Catalysed by guanylate kinase: gmk.
dCDP <=> dCMP. ATP + dCMP <=> ADP + dCDP (R01665, EC 2.7.4.25). Catalysed by CMP/dCMP kinase: cmk.
Links Enzyme N6-(lipoyl)lysine + 4-Methyl-2-oxopentanoate and [Dihydrolipoyllysine-residue (2-methylpropanoyl)transferase] S-(3-methylbutanoyl)dihydrolipoyllysine. 4-Methyl-2-oxopentanoate + Enzyme N6-(lipoyl)lysine <=> [Dihydrolipoyllysine-residue (2-methylpropanoyl)transferase] S-(3-methylbutanoyl)dihydrolipoyllysine + CO2 (R01702, EC 1.2.4.4). Catalysed by 2-oxoisovalerate dehydrogenase E1 component subunit alpha: BN6_39160, BN6_60580, BN6_83820; 2-oxoisovalerate dehydrogenase E1 component subunit beta: BN6_39150, pdhB1, pdhB3.
L-Alanine <=> Pyruvate. L-Alanine + NAD+ + H2O <=> Pyruvate + Ammonia + NADH + H+ (R00396, EC 1.4.1.1). Catalysed by alanine dehydrogenase: ald1 (BN6_65700), ald3 (BN6_75210).
L-Alanine <=> L-Aspartate. L-Aspartate <=> L-Alanine + CO2 (R00397, EC 4.1.1.12). Catalysed by aspartate 4-decarboxylase: BN6_36290.
L-Alanine <=> D-Alanine (R00401, EC 5.1.1.1). Catalysed by alanine racemase: alr (BN6_34750), BN6_78770.
L-Citrulline <=> L-Arginine. L-Arginine + H2O <=> L-Citrulline + Ammonia (R00552, EC 3.5.3.6). Catalysed by arginine deiminase: arcA (BN6_01070).
N(omega)-Hydroxyarginine <=> Nitric oxide. 2 N(omega)-Hydroxyarginine + Reduced flavodoxin + 2 Oxygen <=> 2 L-Citrulline + 2 Nitric oxide + Oxidized flavodoxin + 2 H2O (R11713, EC 1.14.14.47). Catalysed by nitric-oxide synthase, bacterial: BN6_15480, nos (BN6_84360).
4-Guanidinobutanamide <=> 4-Guanidinobutanoate. 4-Guanidinobutanamide + H2O <=> 4-Guanidinobutanoate + Ammonia (R03180, EC 3.5.1.4). Catalysed by amidase: BN6_10760, BN6_35760, BN6_36220, amiE1, BN6_42000, BN6_42720, amiE3, BN6_53820.
D-Arginine <=> 5-Guanidino-2-oxopentanoate. D-Arginine + H2O + Oxygen <=> 5-Guanidino-2-oxopentanoate + Ammonia + Hydrogen peroxide (R02923, EC 1.4.3.3). Catalysed by D-amino-acid oxidase: BN6_43740.
L-Arginine <=> N(omega)-Hydroxyarginine. 2 L-Arginine + 2 Reduced flavodoxin + 2 Oxygen <=> 2 N(omega)-Hydroxyarginine + 2 Oxidized flavodoxin + 2 H2O (R11712, EC 1.14.14.47). Catalysed by nitric-oxide synthase, bacterial: BN6_15480, nos.
L-Citrulline <=> L-Arginine. 2 L-Arginine + 3 Reduced flavodoxin + 4 Oxygen <=> 2 L-Citrulline + 2 Nitric oxide + 3 Oxidized flavodoxin + 4 H2O (R11711, EC 1.14.14.47). Catalysed by nitric-oxide synthase, bacterial: BN6_15480, nos.
Indole <=> L-Tryptophan. L-Serine + Indole <=> L-Tryptophan + H2O (R00674, EC 4.2.1.20). Catalysed by tryptophan synthase alpha chain: trpA; tryptophan synthase beta chain: trpB3; tryptophan synthase beta chain: trpB2.
Pyridoxal phosphate <=> Pyridoxamine phosphate. Pyridoxamine phosphate + H2O + Oxygen <=> Pyridoxal phosphate + Ammonia + Hydrogen peroxide (R00277, EC 1.4.3.5). Catalysed by pyridoxamine 5'-phosphate oxidase: pdxH.
D-Gluconic acid <=> 6-Phospho-D-gluconate. ATP + D-Gluconic acid <=> ADP + 6-Phospho-D-gluconate (R01737, EC 2.7.1.12). Catalysed by gluconokinase: gntK (BN6_60330); gluconokinase: BN6_02560.
O-Phospho-L-serine <=> L-Cysteine. O-Phospho-L-serine + Hydrogen sulfide <=> L-Cysteine + Orthophosphate (R07274, EC 2.5.1.47). Catalysed by cysteine synthase: BN6_39490, BN6_40770, cysK, BN6_80570.
O-Phospho-L-serine <=> S-Sulfo-L-cysteine. O-Phospho-L-serine + Thiosulfate <=> S-Sulfo-L-cysteine + Orthophosphate (R12092, EC 2.8.5.1). Catalysed by S-sulfo-L-cysteine synthase (3-phospho-L-serine-dependent): BN6_51430.
Tryptamine <=> Indole-3-acetaldehyde. Tryptamine + H2O + Oxygen <=> Indole-3-acetaldehyde + Ammonia + Hydrogen peroxide (R02173, EC 1.4.3.4). Catalysed by monoamine oxidase: BN6_59250.
Thymine <=> Thymidine. Thymidine + Orthophosphate <=> Thymine + 2-Deoxy-D-ribose 1-phosphate (R01570, EC 2.4.2.4). Catalysed by thymidine phosphorylase: deoA (BN6_77380).
Thymidine <=> dTMP. ATP + Thymidine <=> ADP + dTMP (R01567, EC 2.7.1.21). Catalysed by thymidine kinase: tdk (BN6_43040).
dTTP <=> dTMP. dTTP + H2O <=> dTMP + Diphosphate (R11323, EC 3.6.1.-). Catalysed by nucleoside triphosphate pyrophosphatase: BN6_76740.
Thymidine <=> dTMP. dTMP + H2O <=> Thymidine + Orthophosphate (R01569, EC 3.1.3.5). Catalysed by 5'-nucleotidase: BN6_01810; 5'-nucleotidase: nagD; 5'/3'-nucleotidase: surE.
7,8-Diaminononanoate <=> 8-Amino-7-(carboxyamino)nonanoate. 7,8-Diaminononanoate + CO2 <=> 8-Amino-7-(carboxyamino)nonanoate (R12933, EC 6.3.3.3). Catalysed by dethiobiotin synthetase: bioD.
3-Hydroxypimeloyl-CoA <=> 3-Oxopimeloyl-CoA. 3-Hydroxypimeloyl-CoA + NAD+ <=> 3-Oxopimeloyl-CoA + NADH + H+ (R05305, EC 1.1.1.35). Catalysed by 3-hydroxyacyl-CoA dehydrogenase / enoyl-CoA hydratase / 3-hydroxybutyryl-CoA epimerase: BN6_67950.
3-Oxopimeloyl-CoA <=> Glutaryl-CoA. 3-Oxopimeloyl-CoA + CoA <=> Glutaryl-CoA + Acetyl-CoA (R05586, EC 2.3.1.16). Catalysed by acetyl-CoA acyltransferase: fadA3.
Biotin <=> Biotinyl-5'-AMP. ATP + Biotin <=> Diphosphate + Biotinyl-5'-AMP (R01074, EC 6.3.4.15). Catalysed by BirA family transcriptional regulator, biotin operon repressor / biotin---[acetyl-CoA-carboxylase] ligase: BN6_76700.
Biotinyl-5'-AMP <=> Holo-[carboxylase]. Biotinyl-5'-AMP + Apo-[carboxylase] <=> AMP + Holo-[carboxylase] (R05145, EC 6.3.4.15). Catalysed by BirA family transcriptional regulator, biotin operon repressor / biotin---[acetyl-CoA-carboxylase] ligase: BN6_76700.
Clavulanate-9-aldehyde <=> Clavulanic acid. Clavulanate-9-aldehyde + NADPH + H+ <=> Clavulanic acid + NADP+ (R05471). Catalysed by clavulanate-9-aldehyde reducatase: BN6_05920.
HCO3- <=> CO2. HCO3- + H+ <=> CO2 + H2O (R10092, EC 4.2.1.1). Catalysed by carbonic anhydrase: BN6_03800, BN6_15150, BN6_68130, BN6_70740; carbonic anhydrase: BN6_31000.
ADP-glucose <=> alpha-Maltose 1-phosphate. ADP-glucose + D-Glucose 1-phosphate <=> ADP + alpha-Maltose 1-phosphate (R11530, EC 2.4.1.342). Catalysed by alpha-maltose-1-phosphate synthase: glgA (BN6_08760).
alpha-Maltose 1-phosphate <=> Amylose. alpha-Maltose 1-phosphate + Amylose(n) <=> Orthophosphate + Amylose(n+2) (R09994, EC 2.4.99.16). Catalysed by starch synthase (maltosyl-transferring): glgE (BN6_72770).
Starch <=> Dextrin. Starch <=> Dextrin + Maltose (R02112, EC 3.2.1.1). Catalysed by maltose alpha-D-glucosyltransferase / alpha-amylase: treS (BN6_72780).
Maltodextrin <=> Maltose. Maltodextrin + H2O <=> Maltose (R11262, EC 3.2.1.1). Catalysed by maltose alpha-D-glucosyltransferase / alpha-amylase: treS.
Maltose <=> D-Glucose. Maltose + H2O <=> 2 D-Glucose (R00028, EC 3.2.1.20). Catalysed by alpha-glucosidase: malL1, BN6_13320.
Maltose <=> alpha,alpha-Trehalose (R01557, EC 5.4.99.16). Catalysed by maltose alpha-D-glucosyltransferase / alpha-amylase: treS.
Maltose <=> D-Glucose. Amylose + n D-Glucose <=> n Maltose (R05196, EC 2.4.1.25). Catalysed by 4-alpha-glucanotransferase: BN6_61840.
Maltose <=> alpha-Maltose 1-phosphate. ATP + Maltose <=> ADP + alpha-Maltose 1-phosphate (R09945, EC 2.7.1.175). Catalysed by maltokinase: BN6_72790.
S-Adenosyl-L-homocysteine <=> S-Inosyl-L-homocysteine. S-Adenosyl-L-homocysteine + H2O <=> S-Inosyl-L-homocysteine + Ammonia (R00193, EC 3.5.4.28). Catalysed by 5-methylthioadenosine/S-adenosylhomocysteine deaminase: BN6_46810, BN6_53990, BN6_84390.
Tetrahydrobiopterin <=> 4a-Hydroxytetrahydrobiopterin. L-Phenylalanine + Tetrahydrobiopterin + Oxygen <=> L-Tyrosine + 4a-Hydroxytetrahydrobiopterin (R07211, EC 1.14.16.1). Catalysed by phenylalanine-4-hydroxylase: BN6_28610.
4a-Hydroxytetrahydrobiopterin <=> Dihydrobiopterin. 4a-Hydroxytetrahydrobiopterin <=> Dihydrobiopterin + H2O (R04734, EC 4.2.1.96). Catalysed by 4a-hydroxytetrahydrobiopterin dehydratase: BN6_08300.
Naringenin <=> Naringenin 7-O-beta-D-glucoside. Naringenin 7-O-beta-D-glucoside + H2O <=> Naringenin + beta-D-Glucose (R13081, EC 3.2.1.21). Catalysed by beta-glucosidase: bglB, BN6_47990, BN6_74110; beta-glucosidase: BN6_00370, BN6_25880, BN6_52090, BN6_68020.
Tyramine <=> 4-Hydroxyphenylacetaldehyde. Tyramine + H2O + Oxygen <=> 4-Hydroxyphenylacetaldehyde + Ammonia + Hydrogen peroxide (R02382, EC 1.4.3.21, 1.4.3.4). Catalysed by monoamine oxidase: BN6_59250; primary-amine oxidase: BN6_34440.
1,3-Diaminopropane <=> 3-Aminopropanal. 1,3-Diaminopropane + Oxygen + H2O <=> 3-Aminopropanal + Ammonia + Hydrogen peroxide (R03139, EC 1.4.3.21). Catalysed by primary-amine oxidase: BN6_34440.
(S)-4-Hydroxymandelonitrile <=> Dhurrin. Dhurrin + H2O <=> (S)-4-Hydroxymandelonitrile + beta-D-Glucose (R10035, EC 3.2.1.21). Catalysed by beta-glucosidase: bglB, BN6_47990, BN6_74110; beta-glucosidase: BN6_00370, BN6_25880, BN6_52090, BN6_68020.
Sphinganine 1-phosphate <=> Ethanolamine phosphate. Sphinganine 1-phosphate <=> Ethanolamine phosphate + Hexadecanal (R02464, EC 4.1.2.27). Catalysed by sphinganine-1-phosphate aldolase: BN6_35680.
Sphinganine <=> Dihydroceramide. Dihydroceramide + H2O <=> Fatty acid + Sphinganine (R06518, EC 3.5.1.23). Catalysed by neutral ceramidase: BN6_43580.
Phytosphingosine <=> Phytoceramide. Phytoceramide + H2O <=> Fatty acid + Phytosphingosine (R06528, EC 3.5.1.23). Catalysed by neutral ceramidase: BN6_43580.
Galactosylceramide <=> GM4. Galactosylceramide + N-Acetylneuraminate <=> GM4 + H2O (R04018, EC 3.2.1.18). Catalysed by sialidase-1: BN6_11270.
Reduced FMN <=> FMN. Reduced FMN + NADP+ <=> FMN + NADPH + H+ (R05706, EC 1.5.1.38). Catalysed by FMN reductase: BN6_02620, BN6_09670, BN6_33060, BN6_74700.
Reduced FMN <=> Dimethylbenzimidazole. Reduced FMN + Oxygen <=> Dimethylbenzimidazole + D-Erythrose 4-phosphate + H2O (R09083, EC 1.13.11.79). Catalysed by 5,6-dimethylbenzimidazole synthase: BN6_06460.
dTDP-3-amino-2,3,6-trideoxy-4-keto-D-glucose <=> dTDP-3-amino-2,3,6-trideoxy-C-methyl-D-erythro-hexopyranos-4-ulose. dTDP-3-amino-2,3,6-trideoxy-4-keto-D-glucose + S-Adenosyl-L-methionine <=> dTDP-3-amino-2,3,6-trideoxy-C-methyl-D-erythro-hexopyranos-4-ulose + S-Adenosyl-L-homocysteine (R06627). Catalysed by methylation protein EvaC: sam34 (BN6_58950).
dTDP-3-amino-2,3,6-trideoxy-C-methyl-D-erythro-hexopyranos-4-ulose <=> dTDP-L-4-oxovancosamine (R06628, EC 5.1.3.-). Catalysed by 5-epimerase: rfbC3.
Dopamine <=> 3,4-Dihydroxyphenylacetaldehyde. Dopamine + H2O + Oxygen <=> 3,4-Dihydroxyphenylacetaldehyde + Ammonia + Hydrogen peroxide (R04300, EC 1.4.3.21, 1.4.3.4). Catalysed by monoamine oxidase: BN6_59250; primary-amine oxidase: BN6_34440.
3-Methoxytyramine <=> 3-Methoxy-4-hydroxyphenylacetaldehyde. 3-Methoxytyramine + H2O + Oxygen <=> 3-Methoxy-4-hydroxyphenylacetaldehyde + Hydrogen peroxide + Ammonia (R04890, EC 1.4.3.4). Catalysed by monoamine oxidase: BN6_59250.
5-Oxoproline <=> L-Glutamate. ATP + 5-Oxoproline + 2 H2O <=> ADP + Orthophosphate + L-Glutamate (R00251, EC 3.5.2.9). Catalysed by 5-oxoprolinase (ATP-hydrolysing) subunit A: BN6_71020.
Propanoate <=> Propanoyl-CoA. ATP + Propanoate + CoA <=> AMP + Diphosphate + Propanoyl-CoA (R00925, EC 6.2.1.1). Catalysed by acetyl-CoA synthetase: acsA, BN6_32730.
Propanoate <=> Propanoyl phosphate. ATP + Propanoate <=> ADP + Propanoyl phosphate (R01353, EC 2.7.2.1). Catalysed by acetate kinase: ackA1, ackA2.
D-Tagatose 6-phosphate <=> D-Tagatose 1,6-bisphosphate. D-Tagatose 6-phosphate + ATP <=> D-Tagatose 1,6-bisphosphate + ADP (R03236, EC 2.7.1.11). Catalysed by ATP-dependent phosphofructokinase / diphosphate-dependent phosphofructokinase: pfp.
myo-Inositol 4-phosphate <=> myo-Inositol. myo-Inositol 4-phosphate + H2O <=> myo-Inositol + Orthophosphate (R01186, EC 3.1.3.25). Catalysed by myo-inositol-1(or 4)-monophosphatase: BN6_17950, BN6_36780, BN6_77980, BN6_80390.
Glycerone <=> Glycerone phosphate. Phosphoenolpyruvate + Glycerone <=> Pyruvate + Glycerone phosphate (R01012, EC 2.7.1.121). Catalysed by phosphoenolpyruvate---glycerone phosphotransferase subunit DhaK: dhaK (BN6_73240); phosphoenolpyruvate---glycerone phosphotransferase subunit DhaL: dak2 (BN6_73230); phosphoenolpyruvate---glycerone phosphotransferase subunit DhaM: dhaM (BN6_73220).
4-Aminobutyraldehyde <=> 4-Aminobutanoate. 4-Aminobutyraldehyde + NADP+ + H2O <=> 4-Aminobutanoate + NADPH + H+ (R01986, EC 1.2.1.3). Catalysed by aldehyde dehydrogenase (NAD+): BN6_13450, dhaS3.
4-Aminobutyraldehyde <=> 4-Aminobutanoate. 4-Aminobutyraldehyde + NAD+ + H2O <=> 4-Aminobutanoate + NADH + H+ (R02549, EC 1.2.1.3). Catalysed by aldehyde dehydrogenase (NAD+): BN6_13450, dhaS3.
N-Methylputrescine <=> 1-Methylpyrrolinium. N-Methylputrescine + Oxygen + H+ <=> 1-Methylpyrrolinium + Hydrogen peroxide + Ammonia (R04027, EC 1.4.3.21). Catalysed by primary-amine oxidase: BN6_34440.
Putrescine <=> N-Acetylputrescine. Acetyl-CoA + Putrescine <=> CoA + N-Acetylputrescine (R01154, EC 2.3.1.57). Catalysed by diamine N-acetyltransferase: BN6_25030.
L-Noradrenaline <=> 3,4-Dihydroxymandelaldehyde. L-Noradrenaline + H2O + Oxygen <=> 3,4-Dihydroxymandelaldehyde + Ammonia + Hydrogen peroxide (R02532, EC 1.4.3.4). Catalysed by monoamine oxidase: BN6_59250.
3,4-Dihydroxymandelaldehyde <=> L-Adrenaline. L-Adrenaline + H2O + Oxygen <=> 3,4-Dihydroxymandelaldehyde + Methylamine + Hydrogen peroxide (R02919, EC 1.4.3.4). Catalysed by monoamine oxidase: BN6_59250.
L-Metanephrine <=> 3-Methoxy-4-hydroxyphenylglycolaldehyde. L-Metanephrine + H2O + Oxygen <=> 3-Methoxy-4-hydroxyphenylglycolaldehyde + Hydrogen peroxide + Methylamine (R04894, EC 1.4.3.4). Catalysed by monoamine oxidase: BN6_59250.
L-Normetanephrine <=> 3-Methoxy-4-hydroxyphenylglycolaldehyde. L-Normetanephrine + H2O + Oxygen <=> 3-Methoxy-4-hydroxyphenylglycolaldehyde + Ammonia + Hydrogen peroxide (R04893, EC 1.4.3.4). Catalysed by monoamine oxidase: BN6_59250.
Creatinine <=> Creatine. Creatinine + H2O <=> Creatine (R01884, EC 3.5.2.10). Catalysed by creatinine amidohydrolase: BN6_41220.
Creatinine <=> N-Methylhydantoin. Creatinine + H2O <=> N-Methylhydantoin + Ammonia (R02922, EC 3.5.4.21). Catalysed by cytosine/creatinine deaminase: BN6_65420.
N-Methylhydantoin <=> N-Carbamoylsarcosine. ATP + N-Methylhydantoin + 2 H2O <=> ADP + Orthophosphate + N-Carbamoylsarcosine (R03187, EC 3.5.2.14). Catalysed by N-methylhydantoinase A: BN6_10810; N-methylhydantoinase B: BN6_10820.
L-Glutamate 5-semialdehyde <=> L-Glutamate. L-Glutamate 5-semialdehyde + NAD+ + H2O <=> L-Glutamate + NADH + H+ (R00245, EC 1.2.1.88). Catalysed by 1-pyrroline-5-carboxylate dehydrogenase: BN6_12850, BN6_75890.
3'-Phosphoadenylyl sulfate <=> Adenylyl sulfate. 3'-Phosphoadenylyl sulfate + H2O <=> Adenylyl sulfate + Orthophosphate (R00508, EC 3.1.3.7). Catalysed by bifunctional oligoribonuclease and PAP phosphatase NrnA: BN6_69790.
UDP-L-arabinose <=> UDP-L-arabinofuranose (R09009, EC 5.4.99.9). Catalysed by UDP-galactopyranose mutase: glf.
sn-Glycerol 3-phosphate <=> Glycerol. sn-Glycerol 3-phosphate + H2O <=> Glycerol + Orthophosphate (R00841, EC 3.1.3.21). Catalysed by glycerol-1-phosphatase: BN6_65870.
sn-Glycerol 3-phosphate <=> Glycerone phosphate. sn-Glycerol 3-phosphate + NAD+ <=> Glycerone phosphate + NADH + H+ (R00842, EC 1.1.1.94). Catalysed by glycerol-3-phosphate dehydrogenase (NAD(P)+): gpsA2 (BN6_71810).
sn-Glycerol 3-phosphate <=> Glycerone phosphate. sn-Glycerol 3-phosphate + NADP+ <=> Glycerone phosphate + NADPH + H+ (R00844, EC 1.1.1.94). Catalysed by glycerol-3-phosphate dehydrogenase (NAD(P)+): gpsA2.
sn-Glycerol 3-phosphate <=> Glycerol. ATP + Glycerol <=> ADP + sn-Glycerol 3-phosphate (R00847, EC 2.7.1.30). Catalysed by glycerol kinase: glpK (BN6_76890).
sn-Glycerol 3-phosphate <=> Glycerone phosphate. sn-Glycerol 3-phosphate + FAD <=> Glycerone phosphate + FADH2 (R00848, EC 1.1.5.3). Catalysed by glycerol-3-phosphate dehydrogenase: BN6_05770, glpD (BN6_76910).
Acylglycerone phosphate <=> O-Alkylglycerone phosphate. Acylglycerone phosphate + Long-chain alcohol <=> O-Alkylglycerone phosphate + Long-chain acid anion (R04311, EC 2.5.1.26). Catalysed by alkyldihydroxyacetonephosphate synthase: BN6_05790.
1,2-Diacyl-sn-glycerol <=> Phosphatidate. ATP + 1,2-Diacyl-sn-glycerol <=> ADP + Phosphatidate (R02240, EC 2.7.1.107). Catalysed by diacylglycerol kinase (ATP): dagK (BN6_32020).
N-Acetyl-D-glucosamine 6-phosphate <=> D-Glucosamine 6-phosphate. N-Acetyl-D-glucosamine 6-phosphate + H2O <=> D-Glucosamine 6-phosphate + Acetate (R02059, EC 3.5.1.25). Catalysed by N-acetylglucosamine-6-phosphate deacetylase: BN6_83090.
N-Acetyl-D-glucosamine 6-phosphate <=> N-Acetylmuramic acid 6-phosphate. (R)-Lactate + N-Acetyl-D-glucosamine 6-phosphate <=> N-Acetylmuramic acid 6-phosphate + H2O (R08555, EC 4.2.1.126). Catalysed by N-acetylmuramic acid 6-phosphate etherase: murQ (BN6_03120).
cis-4-Hydroxy-D-proline <=> 1-Pyrroline-4-hydroxy-2-carboxylate. cis-4-Hydroxy-D-proline + Oxygen <=> 1-Pyrroline-4-hydroxy-2-carboxylate + Hydrogen peroxide (R04221, EC 1.4.3.3). Catalysed by D-amino-acid oxidase: BN6_43740.
3-(Methylthio)propanoate <=> 1,2-Dihydroxy-5-(methylthio)pent-1-en-3-one. 1,2-Dihydroxy-5-(methylthio)pent-1-en-3-one + Oxygen <=> 3-(Methylthio)propanoate + Formate + CO (R07363, EC 1.13.11.53). Catalysed by 1,2-dihydroxy-3-keto-5-methylthiopentene dioxygenase: mtnD.
1-Aminocyclopropane-1-carboxylate <=> 2-Oxobutanoate. 1-Aminocyclopropane-1-carboxylate + H2O <=> 2-Oxobutanoate + Ammonia (R00997, EC 3.5.99.7). Catalysed by 1-aminocyclopropane-1-carboxylate deaminase: acdS (BN6_16700).
Phytic acid <=> D-myo-Inositol 1,2,4,5,6-pentakisphosphate. Phytic acid + H2O <=> D-myo-Inositol 1,2,4,5,6-pentakisphosphate + Orthophosphate (R03371, EC 3.1.3.8). Catalysed by 3-phytase: BN6_15790.
Globotriaosylceramide <=> Globoside. H2O + Globoside <=> N-Acetyl-D-galactosamine + Globotriaosylceramide (R05963, EC 3.2.1.52). Catalysed by hexosaminidase: BN6_04820, hexA1, hexA3.
GM3 <=> GM2. GM2 + H2O <=> GM3 + N-Acetyl-D-galactosamine (R06004, EC 3.2.1.52). Catalysed by hexosaminidase: BN6_04820, hexA1, hexA3.
CDP-diacylglycerol <=> Phosphatidylglycerophosphate. CDP-diacylglycerol + sn-Glycerol 3-phosphate <=> CMP + Phosphatidylglycerophosphate (R01801, EC 2.7.8.5). Catalysed by CDP-diacylglycerol---glycerol-3-phosphate 3-phosphatidyltransferase: BN6_30310, BN6_69440.
CDP-diacylglycerol + Phosphatidylglycerol <=> Cardiolipin. Phosphatidylglycerol + CDP-diacylglycerol <=> Cardiolipin + CMP (R02030, EC 2.7.8.41). Catalysed by cardiolipin synthase (CMP-forming): BN6_64800.
D-Glucose 6-phosphate <=> D-Glucose. ATP + D-Glucose <=> ADP + D-Glucose 6-phosphate (R00299, EC 2.7.1.2). Catalysed by glucokinase: BN6_16430, BN6_83080, BN6_83950.
D-Glucose 6-phosphate <=> D-Fructose 6-phosphate (R00771, EC 5.3.1.9). Catalysed by glucose-6-phosphate isomerase: pgiA.
D-Glucose 6-phosphate <=> 1D-myo-Inositol 3-phosphate (R07324, EC 5.5.1.4). Catalysed by myo-inositol-1-phosphate synthase: ino1 (BN6_84470).
D-Ornithine <=> 5-Amino-2-oxopentanoic acid. D-Ornithine + H2O + Oxygen <=> 5-Amino-2-oxopentanoic acid + Ammonia + Hydrogen peroxide (R02457, EC 1.4.3.3). Catalysed by D-amino-acid oxidase: BN6_43740.
D-Ornithine <=> D-Arginine. D-Arginine + H2O <=> D-Ornithine + Urea (R02458, EC 3.5.3.10). Catalysed by guanidinobutyrase / D-arginase: BN6_44660.
Lactosylceramide sulfate <=> Gangliotriaosylceramide-II3 sulfate. Gangliotriaosylceramide-II3 sulfate + H2O <=> Lactosylceramide sulfate + N-Acetyl-D-galactosamine (R12963, EC 3.2.1.52). Catalysed by hexosaminidase: BN6_04820, hexA1, hexA3.
Glutathione <=> Cys-Gly. Glutathione + H2O <=> Cys-Gly + L-Glutamate (R00494, EC 3.4.19.13). Catalysed by gamma-glutamyltranspeptidase / glutathione hydrolase: BN6_00610, BN6_52190, BN6_63070.
Cys-Gly <=> Glycine + L-Cysteine. Cys-Gly + H2O <=> L-Cysteine + Glycine (R00899, EC 3.4.11.1, 3.4.11.2). Catalysed by leucyl aminopeptidase: BN6_08720, pepA (BN6_16010); aminopeptidase N: pepN (BN6_13430).
Glutathione <=> (5-L-Glutamyl)-L-amino acid. Glutathione + L-Amino acid <=> Cys-Gly + (5-L-Glutamyl)-L-amino acid (R01262, EC 2.3.2.2). Catalysed by gamma-glutamyltranspeptidase / glutathione hydrolase: BN6_00610, BN6_52190, BN6_63070.
R-S-Glutathione <=> R-S-Cysteinylglycine. R-S-Glutathione + H2O <=> R-S-Cysteinylglycine + L-Glutamate (R03916, EC 2.3.2.2). Catalysed by gamma-glutamyltranspeptidase / glutathione hydrolase: BN6_00610, BN6_52190, BN6_63070.
R-S-Cysteinylglycine <=> S-Substituted L-cysteine. R-S-Cysteinylglycine + H2O <=> S-Substituted L-cysteine + Glycine (R04951, EC 3.4.11.1, 3.4.11.2). Catalysed by leucyl aminopeptidase: BN6_08720, pepA; aminopeptidase N: pepN.
Glutathione disulfide <=> Glutathione. Hydrogen peroxide + 2 Glutathione <=> Glutathione disulfide + 2 H2O (R00274, EC 1.11.1.9). Catalysed by glutathione peroxidase: BN6_75180.
L-Fucose <=> L-Fucono-1,5-lactone. L-Fucose + NAD+ <=> L-Fucono-1,5-lactone + NADH + H+ (R08926, EC 1.1.1.122). Catalysed by D-threo-aldose 1-dehydrogenase: pld1.
Nitroalkane <=> Nitrite. Ethylnitronate + Oxygen + Reduced FMN <=> Acetaldehyde + Nitrite + FMN + H2O (R00025, EC 1.13.12.16). Catalysed by nitronate monooxygenase: BN6_14630, BN6_74930.
Peptide <=> L-Proline. Peptide + H2O <=> L-Proline + Peptide (R00135, EC 3.4.11.5). Catalysed by proline iminopeptidase: BN6_09840, BN6_42840, BN6_60010.
4-Hydroxy-2-oxoglutarate <=> Glyoxylate. 4-Hydroxy-2-oxoglutarate <=> Pyruvate + Glyoxylate (R00470, EC 4.1.3.42). Catalysed by 2-dehydro-3-deoxyphosphogluconate aldolase / (4S)-4-hydroxy-2-oxoglutarate aldolase: eda.
Nitrile <=> Ammonia. Nitrile + 2 H2O <=> Carboxylate + Ammonia (R00540, EC 3.5.5.1). Catalysed by nitrilase: BN6_38440, BN6_40650.
L-Asparagine <=> L-Aspartate. ATP + L-Aspartate + L-Glutamine + H2O <=> AMP + Diphosphate + L-Asparagine + L-Glutamate (R00578, EC 6.3.5.4). Catalysed by asparagine synthase (glutamine-hydrolysing): asnB (BN6_16170), BN6_53940, BN6_54690.
ITP <=> IMP. ITP + H2O <=> IMP + Diphosphate (R00720, EC 3.6.1.66). Catalysed by XTP/dITP diphosphohydrolase: BN6_11810.
ITP <=> IDP. ATP + IDP <=> ADP + ITP (R00722, EC 2.7.4.6). Catalysed by nucleoside-diphosphate kinase: ndk.
Dolichyl phosphate D-mannose <=> GDP-mannose + Dolichyl phosphate. GDP-mannose + Dolichyl phosphate <=> GDP + Dolichyl phosphate D-mannose (R01009, EC 2.4.1.83). Catalysed by dolichol-phosphate mannosyltransferase: gtuS2-6 (BN6_10720), gtuS2-14 (BN6_43080), gtuS2-17 (BN6_59540).
D-Ribose <=> D-Ribose 5-phosphate. ATP + D-Ribose <=> ADP + D-Ribose 5-phosphate (R01051, EC 2.7.1.15). Catalysed by ribokinase: rbsK (BN6_85000).
ADP-ribose <=> D-Ribose 5-phosphate. ADP-ribose + H2O <=> AMP + D-Ribose 5-phosphate (R01054, EC 3.6.1.13, 3.6.1.-). Catalysed by ADP-ribose diphosphatase: BN6_77770.
Histamine <=> L-Histidine. L-Histidine <=> Histamine + CO2 (R01167, EC 4.1.1.22). Catalysed by histidine decarboxylase: BN6_39910.
O-Acetyl-L-homoserine <=> L-Homocysteine. O-Acetyl-L-homoserine + Hydrogen sulfide <=> L-Homocysteine + Acetate (R01287, EC 2.5.1.49). Catalysed by O-acetylhomoserine (thiol)-lyase: BN6_37660, metY.
5-Methylcytosine <=> Thymine. 5-Methylcytosine + H2O <=> Thymine + Ammonia (R01411, EC 3.5.4.1). Catalysed by cytosine/creatinine deaminase: BN6_65420.
D-Xylose <=> D-Xylonolactone. D-Xylose + NAD+ <=> D-Xylonolactone + NADH + H+ (R01429, EC 1.1.1.121, 1.1.1.175). Catalysed by D-xylose 1-dehydrogenase (NADP+, D-xylono-1,5-lactone-forming): BN6_32320.
D-Xylose <=> D-Xylonolactone. D-Xylose + NADP+ <=> D-Xylonolactone + NADPH + H+ (R01430, EC 1.1.1.179). Catalysed by D-xylose 1-dehydrogenase (NADP+, D-xylono-1,5-lactone-forming): BN6_32320.
D-Xylose <=> D-Xylulose (R01432, EC 5.3.1.5). Catalysed by xylose isomerase: xylA.
